# Biosynthesis of cofactors - Pseudopelagicola sp. nBUS_20
KEGG pathway psnu01240
Organism: Pseudopelagicola sp. nBUS_20
Genes are placed on KEGG's reference pathway by orthology. The organism may not use every step.
Only part of this genome's gene assignments is listed here.
Class: Pathway map

[Reactions]
- Cobalt-sirohydrochlorin => Cobalt-factor III. Cobalt-sirohydrochlorin + S-Adenosyl-L-methionine <=> Cobalt-factor III + S-Adenosyl-L-homocysteine (R05808, EC 2.1.1.151). Catalysed by precorrin-2/cobalt-factor-2 C20-methyltransferase: cobI (ACMAZE_07050).
- Precorrin 2 => Precorrin 3A. S-Adenosyl-L-methionine + Precorrin 2 <=> S-Adenosyl-L-homocysteine + Precorrin 3A + H+ (R03948, EC 2.1.1.130). Catalysed by precorrin-2/cobalt-factor-2 C20-methyltransferase: cobI.
- Malonyl-[acp] methyl ester => 3-Ketoglutaryl-[acp] methyl ester. Malonyl-[acp] methyl ester + Malonyl-[acyl-carrier protein] <=> 3-Ketoglutaryl-[acp] methyl ester + CO2 + Acyl-carrier protein (R10115, EC 2.3.1.179, 2.3.1.41). Catalysed by 3-oxoacyl-[acyl-carrier-protein] synthase I: fabB (ACMAZE_06720); 3-oxoacyl-[acyl-carrier-protein] synthase II: fabF (ACMAZE_07785).
- Glutaryl-[acp] methyl ester => 3-Ketopimeloyl-[acp] methyl ester. Glutaryl-[acp] methyl ester + Malonyl-[acyl-carrier protein] <=> 3-Ketopimeloyl-[acp] methyl ester + CO2 + Acyl-carrier protein (R10119, EC 2.3.1.179, 2.3.1.41). Catalysed by 3-oxoacyl-[acyl-carrier-protein] synthase I: fabB; 3-oxoacyl-[acyl-carrier-protein] synthase II: fabF.
- GTP => 2,5-Diamino-6-(5-phospho-D-ribosylamino)pyrimidin-4(3H)-one. GTP + 4 H2O <=> Formate + 2,5-Diamino-6-(5-phospho-D-ribosylamino)pyrimidin-4(3H)-one + 2 Orthophosphate (R00425, EC 3.5.4.25). Catalysed by 3,4-dihydroxy 2-butanone 4-phosphate synthase / GTP cyclohydrolase II: ribB (ACMAZE_06315).
- D-Ribulose 5-phosphate => L-3,4-Dihydroxybutan-2-one 4-phosphate. D-Ribulose 5-phosphate <=> L-3,4-Dihydroxybutan-2-one 4-phosphate + Formate (R07281, EC 4.1.99.12). Catalysed by 3,4-dihydroxy 2-butanone 4-phosphate synthase / GTP cyclohydrolase II: ribB.
- N-Carbamoyl-L-aspartate => (S)-Dihydroorotate. (S)-Dihydroorotate + H2O <=> N-Carbamoyl-L-aspartate (R01993, EC 3.5.2.3). Catalysed by dihydroorotase: pyrC (ACMAZE_16485).
- Enzyme N6-(dihydrolipoyl)lysine <=> Enzyme N6-(lipoyl)lysine. Enzyme N6-(dihydrolipoyl)lysine + NAD+ <=> Enzyme N6-(lipoyl)lysine + NADH + H+ (R07618, EC 1.8.1.4). Catalysed by dihydrolipoyl dehydrogenase: lpdA (ACMAZE_07890).
- L-Methionine => S-Adenosyl-L-methionine. Orthophosphate + Diphosphate + S-Adenosyl-L-methionine <=> ATP + L-Methionine + H2O (R00177, EC 2.5.1.6). Catalysed by S-adenosylmethionine synthetase: metK (ACMAZE_06780).
